29391.22 (emmamglass/Bacterial_Pathogens_GENRE_Database): Glyoxylate and dicarboxylate metabolism
Organism: Gemella morbillorum
4 reactions and 4 genes.
The model file names no subsystems; reactions are grouped by the subsystem or pathway that their identifiers have in BiGG, VMH, KEGG or MetaCyc, so a group may be only a fragment of its pathway.
Gene identifiers with a prefix, such as gmo:NCTC11323_01480, appear to be sequence matches in KEGG and can belong to other species.

reaction | equation | compartment | EC | gene rule | PMID
rxn31785_c: Glycolaldehyde Dehydrogenase | Glycolaldehyde + H2O + NAD → Glycolate + NADH + 2 H+ | cytosol | 1.2.1.21 | gmo:NCTC11323_01480 | -
rxn33328_c: Nad+ Oxidoreductase | NAD + Formate → NADH + CO2 | cytosol | 1.17.1.9, 1.2.1.2 | ppic:PhaeoP14_02332 | -
rxn19763_c: Aminomethyltransferase | NAD + Glycine + Tetrahydrofolate ⇌ NADH + CO2 + NH3 + 5-10-Methylenetetrahydrofolate | cytosol | 1.4.4.2, 1.8.1.4, 2.1.2.10 | gmo:NCTC11323_01401 | -
rxn16825_c: (2S)-ethylmalonyl-CoA epimerase | Ethylmalonyl-CoA ⇌ (2R)-ethylmalonyl-CoA | cytosol | 5.1.99.1 | rba:RB3774 | -